One subsystem of ipfasbml (Nexia23/Plasmodium_abs_FBA), a genome-scale metabolic model of Plasmodium falciparum 3D7: 9 reactions and 4 genes.

reaction | equation | compartment | EC | gene rule | PMID
NADPH:NAD+ oxidoreductase | NAD+ + NADPH ⇌ NADH + NADP+ | cytoplasm | 1.6.1.1, 1.6.1.2, 1.6.1.3 | NTH | -
Nicotinate D-ribonucleotide:diphosphate phosphoribosyltransferase | Diphosphate + Nicotinate D-ribonucleotide ⇌ H+ + 5-Phospho-alpha-D-ribose 1-diphosphate + Nicotinate | cytoplasm | 6.3.4.21 | NAPRT | -
Nicotinate D-ribonucleoside:orthophosphate ribosyltransferase | Orthophosphate + Nicotinate D-ribonucleoside ⇌ Nicotinate + alpha-D-Ribose 1-phosphate | cytoplasm | 2.4.2.1 | PNP | -
Nicotinamide amidohydrolase | H2O + Nicotinamide ⇌ NH3 + Nicotinate | cytoplasm | 3.5.1.19 | - | -
N-Ribosylnicotinamide:orthophosphate ribosyltransferase | Orthophosphate + N-Ribosylnicotinamide ⇌ alpha-D-Ribose 1-phosphate + Nicotinamide | cytoplasm | 2.4.2.1 | PNP | -
ATP:nicotinamide-nucleotide adenylyltransferase | ATP + Nicotinate D-ribonucleotide ⇌ Diphosphate + Deamino-NAD+ | cytoplasm | 2.7.7.1, 2.7.7.18 | - | -
Deamido-NAD+:L-glutamine amido-ligase (AMP-forming) | H2O + ATP + L-Glutamine + Deamino-NAD+ ⇌ NAD+ + Diphosphate + AMP + L-Glutamate | cytoplasm | 6.3.5.1 | NADSYN | -
ATP:NAD+ 2'-phosphotransferase | ATP + NAD+ ⇌ NADP+ + ADP | cytoplasm | 2.7.1.23 | - | -
ATP:nicotinamide-nucleotide adenylyltransferase | ATP + Nicotinamide D-ribonucleotide ⇌ NAD+ + Diphosphate | cytoplasm | 2.7.7.1, 2.7.7.18 | - | -

Genes: NTH, NADSYN, NAPRT, PNP

Subsystem: Nicotinate and nicotinamide (vit B3) metabolism